One subsystem of B_wexlerae (DriesClose/Validation-PaRMMoSaHN), a genome-scale metabolic model of an organism or community that the file does not name: 64 reactions and 4 genes.

1. 2,5-dioxopentanoate:NADP+ 5-oxidoreductase, EC 1.2.1.3, 1.1.1.70
   H2O + NADP + 2,5-Dioxopentanoate ⇌ 2 H+ + 2-Oxoglutarate + NADPH  (cytosol)
   Genes: KMAKEL_18435
   KEGG R00264; MetaNetX MNXR106443

2. Acetaldehyde:NAD+ oxidoreductase, EC 1.2.1.3, 1.1.1.70
   H2O + NAD + Acetaldehyde → 2 H+ + NADH + Acetate  (cytosol)
   Genes: KMAKEL_18435
   KEGG R00710; MetaNetX MNXR95749

3. 3-aminopropanal:NAD+ oxidoreductase, EC 1.2.1.3, 1.1.1.70
   2 H+ + NADH + beta-Alanine ⇌ H2O + NAD + 3-Aminopropanal  (cytosol)
   Genes: KMAKEL_18435
   KEGG R00904; MetaNetX MNXR95748

4. Butanoate:CoA ligase (AMP-forming), EC 6.2.1.2, 6.2.1.3
   ATP + CoA + Butyrate → PPi + H+ + AMP + Butyryl-CoA  (cytosol)
   Genes: KMAKEL_13825
   KEGG R01176; MetaNetX MNXR106852

5. hexadecanoyl-CoA:NADP+ trans-2-oxidoreductase, EC 1.3.1.38
   H+ + NADPH + (2E)-Hexadecenoyl-CoA → NADP + Palmitoyl-CoA  (cytosol)
   Genes: KMAKEL_15475
   KEGG R01278; MetaNetX MNXR95375

6. Palmitate:CoA ligase (AMP-forming), EC 6.2.1.2, 6.2.1.3
   ATP + CoA + Palmitate → PPi + H+ + AMP + Palmitoyl-CoA  (cytosol)
   Genes: KMAKEL_13825
   KEGG R01280; MetaNetX MNXR99153

7. D-Glyceraldehyde:NAD+ oxidoreductase, EC 1.2.1.3, 1.1.1.70
   H2O + NAD + D-Glyceraldehyde → 2 H+ + NADH + Glycerate  (cytosol)
   Genes: KMAKEL_18435
   KEGG R01752; MetaNetX MNXR100310

8. 4-Aminobutyraldehyde:NAD+ oxidoreductase, EC 1.2.1.3, 1.1.1.70
   H2O + NADP + 4-Aminobutanal → 2 H+ + NADPH + GABA  (cytosol)
   Genes: KMAKEL_18435
   KEGG R01986; MetaNetX MNXR94991

9. hexadecanal:NADP+ delta2-oxidoreductase, EC 1.3.1.27
   H+ + NADPH + 2-trans-Hexadecenal → NADP + Hexadecanal  (cytosol)
   Genes: KMAKEL_01105
   KEGG R02463; MetaNetX MNXR107525

10. 4-aminobutanal:NAD+ 1-oxidoreductase, EC 1.2.1.3, 1.1.1.70
   H2O + NAD + 4-Aminobutanal → 2 H+ + NADH + GABA  (cytosol)
   Genes: KMAKEL_18435
   KEGG R02549; MetaNetX MNXR95191

11. Indole-3-acetaldehyde:NAD+ oxidoreductase, EC 1.2.1.3, 1.1.1.70
   H2O + NAD + Indoleacetaldehyde ⇌ 2 H+ + NADH + Indoleacetate  (cytosol)
   Genes: KMAKEL_18435
   KEGG R02678; MetaNetX MNXR95744

12. 2-Propyn-1-al:NAD+ oxidoreductase, EC 1.2.1.3, 1.1.1.70
   H2O + NAD + 2-Propyn-1-al ⇌ 2 H+ + NADH + Propynoate  (cytosol)
   Genes: KMAKEL_18435
   KEGG R02940; MetaNetX MNXR107839

13. D-Glucuronolactone:NAD+ oxidoreductase, EC 1.2.1.3, 1.1.1.70
   2 H2O + NAD + Glucurone → 3 H+ + NADH + D-Glucarate  (cytosol)
   Genes: KMAKEL_18435
   KEGG R02957; MetaNetX MNXR95753

14. 4-Trimethylammoniobutanal:NAD+ 1-oxidoreductase, EC 1.2.1.3, 1.1.1.70
   H2O + NAD + 4-Trimethylammoniobutanal ⇌ 2 H+ + NADH + gamma-butyrobetaine  (cytosol)
   Genes: KMAKEL_18435
   KEGG R03283; MetaNetX MNXR108074

15. 3,4-Dihydroxyphenylacetaldehyde:NAD+ oxidoreductase, EC 1.2.1.3, 1.1.1.70
   H2O + NAD + Protocatechuatealdehyde ⇌ 2 H+ + NADH + Homoprotocatechuate  (cytosol)
   Genes: KMAKEL_18435
   KEGG R03300; MetaNetX MNXR94831

16. trans-Oct-2-enoyl-CoA reductase, EC 1.3.1.38
   H+ + NADPH + (2E)-Octenoyl-CoA → NADP + Octanoyl-CoA  (cytosol)
   Genes: KMAKEL_15475
   KEGG R03776; MetaNetX MNXR95371

17. trans-Dodec-2-enoyl-CoA reductase, EC 1.3.1.38
   H+ + NADPH + (2E)-Dodecenoyl-CoA → NADP + Lauroyl-CoA  (cytosol)
   Genes: KMAKEL_15475
   KEGG R03856; MetaNetX MNXR95373

18. (S)-Methylmalonate semialdehyde:NAD+ oxidoreductase, EC 1.2.1.3, 1.1.1.70
   H2O + NAD + 3-Oxo-2-methylpropanoate ⇌ 2 H+ + NADH + Methylmalonate  (cytosol)
   Genes: KMAKEL_18435

19. trans-Tetradec-2-enoyl-CoA reductase, EC 1.3.1.38
   H+ + NADPH + (2E)-Tetradecenoyl-CoA → NADP + Myristoyl-CoA  (cytosol)
   Genes: KMAKEL_15475
   KEGG R03989; MetaNetX MNXR95374

20. Imidazole acetaldehyde:NAD+ oxidoreductase, EC 1.2.1.3, 1.1.1.70
   H2O + NAD + Imidazole acetaldehyde ⇌ 2 H+ + NADH + 4-Imidazoleacetate  (cytosol)
   Genes: KMAKEL_18435
   KEGG R04065; MetaNetX MNXR95745

21. 3alpha,7alpha-Dihydroxy-5beta-cholestan-26-al:NAD+ oxidoreductase, EC 1.2.1.3, 1.1.1.70
   H2O + NAD + 3alpha,7alpha-Dihydroxy-5beta-cholestan-26-al ⇌ 2 H+ + NADH + 3alpha,7alpha-Dihydroxy-5beta-cholestanate  (cytosol)
   Genes: KMAKEL_18435
   KEGG R04506; MetaNetX MNXR108934

22. trans-Dec-2-enoyl-CoA reductase, EC 1.3.1.38
   H+ + NADPH + (2E)-Decenoyl-CoA → NADP + Decanoyl-CoA  (cytosol)
   Genes: KMAKEL_15475
   KEGG R04753; MetaNetX MNXR109094

23. 3,4-Dihydroxymandelaldehyde:NAD+ oxidoreductase, EC 1.2.1.3, 1.1.1.70
   H2O + NAD + 3,4-Dihydroxymandelaldehyde ⇌ 2 H+ + NADH + Dihydroxymandelic acid  (cytosol)
   Genes: KMAKEL_18435
   KEGG R04882; MetaNetX MNXR109188

24. 3-Methoxy-4-hydroxyphenylglycolaldehyde:NAD+ oxidoreductase, EC 1.2.1.3, 1.1.1.70
   H2O + NAD + 3-Methoxy-4-hydroxyphenylglycolaldehyde ⇌ 2 H+ + NADH + Vanillylmandelic acid  (cytosol)
   Genes: KMAKEL_18435
   KEGG R04891; MetaNetX MNXR109196

25. 5-Hydroxyindoleacetaldehyde:NAD+ oxidoreductase, EC 1.2.1.3, 1.1.1.70
   H2O + NAD + 5-Hydroxyindoleacetaldehyde ⇌ 2 H+ + NADH + 5-Hydroxyindoleacetate  (cytosol)
   Genes: KMAKEL_18435
   KEGG R04903; MetaNetX MNXR109205

26. N4-Acetylaminobutanal:NAD+ oxidoreductase, EC 1.2.1.3, 1.1.1.70
   H2O + NAD + N4-Acetylaminobutanal ⇌ 2 H+ + NADH + 4-Acetamidobutanoate  (cytosol)
   Genes: KMAKEL_18435
   KEGG R05050; MetaNetX MNXR101805

27. Chloroacetaldehyde:NAD+ oxidoreductase, EC 1.2.1.3, 1.1.1.70
   H2O + NAD + 2-Chloroethanal ⇌ 2 H+ + NADH + Chloroacetic acid  (cytosol)
   Genes: KMAKEL_18435
   KEGG R05286; MetaNetX MNXR109457

28. Aldehyde:NAD+ oxidoreductase, EC 1.2.1.3, 1.1.1.70
   H2O + NAD + Perillaldehyde ⇌ 2 H+ + NADH + Perillic acid  (cytosol)
   Genes: KMAKEL_18435
   KEGG R06366; MetaNetX MNXR110183

29. trans-Hex-2-enoyl-CoA reductase, EC 1.3.1.38
   H+ + NADPH + (2E)-Hexenoyl-CoA → NADP + Hexanoyl-CoA  (cytosol)
   Genes: KMAKEL_15475
   KEGG R06985; MetaNetX MNXR110699

30. FACOAL140(ISO), EC 6.2.1.2, 6.2.1.3
   ATP + CoA + fa1 → PPi + AMP + fa1coa  (cytosol)
   Genes: KMAKEL_13825

31. FACOAL150(anteiso), EC 6.2.1.2, 6.2.1.3
   ATP + CoA + fa4 → PPi + AMP + fa4coa  (cytosol)
   Genes: KMAKEL_13825

32. FACOAL150(ISO), EC 6.2.1.2, 6.2.1.3
   ATP + CoA + fa3 → PPi + AMP + fa3coa  (cytosol)
   Genes: KMAKEL_13825

33. FACOAL160(ISO), EC 6.2.1.2, 6.2.1.3
   ATP + CoA + fa6 → PPi + AMP + fa6coa  (cytosol)
   Genes: KMAKEL_13825

34. FACOAL170(anteiso), EC 6.2.1.2, 6.2.1.3
   ATP + CoA + fa12 → PPi + AMP + fa12coa  (cytosol)
   Genes: KMAKEL_13825

35. FACOAL170(ISO), EC 6.2.1.2, 6.2.1.3
   ATP + CoA + fa11 → PPi + AMP + fa11coa  (cytosol)
   Genes: KMAKEL_13825

36. acyl-coenzyme A ligase, EC 6.2.1.2, 6.2.1.3
   ATP + CoA + Myristic acid → PPi + H+ + AMP + Myristoyl-CoA  (cytosol)
   Genes: KMAKEL_13825

37. fatty-acid-CoA ligase (decanoate transport via vectoral Co-A coupling), EC 6.2.1.2, 6.2.1.3
   ATP [cytosol] + CoA [cytosol] + H+ [extracellular space] + Decanoate [extracellular space] → PPi [cytosol] + 2 H+ [cytosol] + AMP [cytosol] + Decanoyl-CoA [cytosol]
   Genes: KMAKEL_13825

38. fatty-acid-CoA ligase (dodecanoate transport via vectoral Co-A coupling), EC 6.2.1.2, 6.2.1.3
   ATP [cytosol] + CoA [cytosol] + H+ [extracellular space] + ddca [extracellular space] → PPi [cytosol] + 2 H+ [cytosol] + AMP [cytosol] + Lauroyl-CoA [cytosol]
   Genes: KMAKEL_13825

39. fatty-acid-CoA ligase (tetradecanoate transport via vectoral Co-A coupling), EC 6.2.1.2, 6.2.1.3
   ATP [cytosol] + CoA [cytosol] + H+ [extracellular space] + Myristic acid [extracellular space] → PPi [cytosol] + 2 H+ [cytosol] + AMP [cytosol] + Myristoyl-CoA [cytosol]
   Genes: KMAKEL_13825

40. fatty-acid-CoA ligase (tetradecenoate transport via vectoral Co-A coupling), EC 6.2.1.2, 6.2.1.3
   ATP [cytosol] + CoA [cytosol] + H+ [extracellular space] + tetradecenoate [extracellular space] → PPi [cytosol] + H+ [cytosol] + AMP [cytosol] + Tetradecenoyl-CoA [cytosol]
   Genes: KMAKEL_13825

41. fatty-acid-CoA ligase (hexadecanoate transport via vectoral Co-A coupling), EC 6.2.1.2, 6.2.1.3
   ATP [cytosol] + CoA [cytosol] + H+ [extracellular space] + Palmitate [extracellular space] → PPi [cytosol] + 2 H+ [cytosol] + AMP [cytosol] + Palmitoyl-CoA [cytosol]
   Genes: KMAKEL_13825

42. fatty-acid-CoA ligase (hexadecenoate transport via vectoral Co-A coupling), EC 6.2.1.2, 6.2.1.3
   ATP [cytosol] + CoA [cytosol] + H+ [extracellular space] + hexadecenoate [extracellular space] → PPi [cytosol] + H+ [cytosol] + AMP [cytosol] + Hexadecenoyl-CoA [cytosol]
   Genes: KMAKEL_13825

43. fatty-acid-CoA ligase (octadecanoate transport via vectoral Co-A coupling), EC 6.2.1.2, 6.2.1.3
   ATP [cytosol] + CoA [cytosol] + H+ [extracellular space] + ocdca [extracellular space] → PPi [cytosol] + 2 H+ [cytosol] + AMP [cytosol] + strcoa [cytosol]
   Genes: KMAKEL_13825

44. fatty-acid-CoA ligase (octadecenoate transport via vectoral Co-A coupling), EC 6.2.1.2, 6.2.1.3
   ATP [cytosol] + CoA [cytosol] + H+ [extracellular space] + octadecenoate [extracellular space] → PPi [cytosol] + H+ [cytosol] + AMP [cytosol] + Octadecenoyl-CoA [cytosol]
   Genes: KMAKEL_13825

45. fatty-acid-CoA ligase (hexanoate transport via vectoral Co-A coupling), EC 6.2.1.2, 6.2.1.3
   ATP [cytosol] + CoA [cytosol] + H+ [extracellular space] + Hexanoate [extracellular space] → PPi [cytosol] + 2 H+ [cytosol] + AMP [cytosol] + Hexanoyl-CoA [cytosol]
   Genes: KMAKEL_13825

46. fatty-acid-CoA ligase (octanoate transport via vectoral Co-A coupling), EC 6.2.1.2, 6.2.1.3
   ATP [cytosol] + CoA [cytosol] + H+ [extracellular space] + octanoate [extracellular space] → PPi [cytosol] + 2 H+ [cytosol] + AMP [cytosol] + Octanoyl-CoA [cytosol]
   Genes: KMAKEL_13825

47. fatty-acid--CoA ligase (octadecynoate), EC 6.2.1.2, 6.2.1.3
   ATP + CoA + octadecynoate → PPi + AMP + Octadecynoyl-CoA  (cytosol)
   Genes: KMAKEL_13825

48. acyl-coenzyme A ligase, EC 6.2.1.2, 6.2.1.3
   ATP + CoA + ocdca → PPi + H+ + AMP + strcoa  (cytosol)
   Genes: KMAKEL_13825
   MetaNetX MNXR99164

49. acyl-coenzyme A ligase, EC 6.2.1.2, 6.2.1.3
   ATP + CoA + ddca → PPi + H+ + AMP + Lauroyl-CoA  (cytosol)
   Genes: KMAKEL_13825
   MetaNetX MNXR120051

50. fatty-acid--CoA ligase (decanoate), peroxisomal, EC 6.2.1.2, 6.2.1.3
   ATP + CoA + Decanoate → PPi + H+ + AMP + Decanoyl-CoA  (cytosol)
   Genes: KMAKEL_13825
   MetaNetX MNXR118203

51. 1-octanal dehydrogenase (NAD+), EC 1.2.1.3, 1.1.1.70
   H2O + NAD + octanal ⇌ 2 H+ + NADH + octanoate  (cytosol)
   Genes: KMAKEL_18435
   MetaNetX MNXR95760

52. octanoyl-CoA ligase, EC 6.2.1.2, 6.2.1.3
   ATP + CoA + octanoate → PPi + H+ + AMP + Octanoyl-CoA  (cytosol)
   Genes: KMAKEL_13825
   MetaNetX MNXR99205

53. fatty aldehyde dehydrogenase, EC 1.2.1.3, 1.1.1.70
   H2O + NAD + 1-Octanal ⇌ 2 H+ + NADH + octanoate  (cytosol)
   Genes: KMAKEL_18435

54. fatty-acid--CoA ligase (Iso-C16:1), EC 6.2.1.2, 6.2.1.3
   ATP + CoA + Fatty acid (Iso-C16:1) ⇌ PPi + H+ + AMP + Iso-C16:1 CoA  (cytosol)
   Genes: KMAKEL_13825

55. fatty-acid--CoA ligase (anteiso-C17:1), EC 6.2.1.2, 6.2.1.3
   ATP + CoA + Fatty acid (Anteiso-C17:1) ⇌ PPi + H+ + AMP + Anteiso-C17:1 CoA  (cytosol)
   Genes: KMAKEL_13825

56. fatty-acid--CoA ligase (Iso-C17:1), EC 6.2.1.2, 6.2.1.3
   ATP + CoA + Fatty acid (Iso-C17:1) ⇌ PPi + H+ + AMP + Iso-C17:1 CoA  (cytosol)
   Genes: KMAKEL_13825

57. fatty-acid--CoA ligase (Iso-C14:0), EC 6.2.1.2, 6.2.1.3
   ATP + CoA + fa1 → PPi + AMP + Iso-C14:0 CoA  (cytosol)
   Genes: KMAKEL_13825

58. fatty-acid--CoA ligase (anteiso-C15:0), EC 6.2.1.2, 6.2.1.3
   ATP + CoA + fa4 → PPi + AMP + Anteiso-C15:0 CoA  (cytosol)
   Genes: KMAKEL_13825

59. fatty-acid--CoA ligase (Iso-C15:0), EC 6.2.1.2, 6.2.1.3
   ATP + CoA + fa3 → PPi + AMP + Iso-C15:0 CoA  (cytosol)
   Genes: KMAKEL_13825

60. fatty-acid--CoA ligase (Iso-C16:0), EC 6.2.1.2, 6.2.1.3
   ATP + CoA + fa6 → PPi + AMP + Iso-C16:0 CoA  (cytosol)
   Genes: KMAKEL_13825

61. fatty-acid--CoA ligase (Iso-C17:0), EC 6.2.1.2, 6.2.1.3
   ATP + CoA + fa11 → PPi + AMP + Iso-C17:0 CoA  (cytosol)
   Genes: KMAKEL_13825

62. acyl coa transferase (c18:1(c9)), EC 6.2.1.2, 6.2.1.3
   ATP + CoA + Oleate → PPi + H+ + AMP + cis-octadec-9-enoyl-coa  (cytosol)
   Genes: KMAKEL_13825
   MetaNetX MNXR122919

63. aldehyde dehydrogenase, putative / antiquitin, putative, EC 1.2.1.3, 1.1.1.70
   H2O + NADP + Acetaldehyde → 2 H+ + NADPH + Acetate  (cytosol)
   Genes: KMAKEL_18435

64. 3-Butyn-1-al:NAD+ oxidoreductase, EC 1.2.1.3, 1.1.1.70
   H2O + NAD + 3-Butyn-1-al ⇌ 2 H+ + NADH + 3-Butynoate  (cytosol)
   Genes: KMAKEL_18435

Subsystem: sphingosine and sphingosine-1-phosphate metabolism